Path2Models BMID000000140928: Glycerolipid metabolism
Organism: Prochlorococcus marinus (strain NATL2A)
13 reactions and 10 genes.
The model assigns no subsystems; reactions are grouped by the KEGG pathway of their KEGG reaction, so a group may be only a fragment of its pathway. Arrows are two-way because the pipeline did not curate directions.

- H(+) + 3-phospho-D-glycerate + ADP <-> D-glycerate + ATP in the intracellular. ATP:(R)-glycerate 3-phosphotransferase (EC 2.7.1.31), encoded by PMN2A_0248. KEGG R01514.
- H2O + D-glyceraldehyde + NAD(+) <-> 2 H(+) + NADH(2-) + D-glycerate in the intracellular. D-Glyceraldehyde:NAD+ oxidoreductase (EC 1.2.1.3), encoded by PMN2A_1709. KEGG R01752.
- H(+) + NADH(2-) + glycerone <-> NAD(+) + alditol in the intracellular. glycerol:NAD+ 2-oxidoreductase (EC 1.1.1.1, 1.1.1.14, 1.1.1.287, 1.1.1.6, 1.1.99.22), encoded by PMN2A_0661. KEGG R01034.
- H(+) + glycerone + NADPH <-> NADP(+) + alditol in the intracellular. glycerol:NADP+ 2-oxidoreductase (glycerone-forming) (EC 1.1.1.-, 1.1.1.156), encoded by PMN2A_0661. KEGG R01039.
- H2O + UDP-alpha-D-6-sulfoquinovose <-> UDP-D-glucose(2-) + HSO(3)(-) in the intracellular. UDP-6-sulfo-6-deoxyglucose sulfohydrolase (EC 3.13.1.1), encoded by PMN2A_1264. KEGG R05775.
- H(+) + UDP + 3-D-Glucosyl-1,2-diacylglycerol <-> UDP-D-glucose(2-) + 1,2-diacyl-sn-glycerol in the intracellular. UDPglucose:1,2-diacylglycerol 3-D-glucosyltransferase (EC 2.4.1.157), encoded by PMN2A_1257. KEGG R02689.
- H2O + a triacylglycerol <-> H(+) + 1,2-diacyl-sn-glycerol + fatty acid anion in the intracellular. triacylglycerol acylhydrolase (EC 3.1.1.3, 3.1.1.34, 3.1.1.79), encoded by PMN2A_0028. KEGG R01369, R02250.
- H2O + 1,2-diacyl-sn-glycerol <-> H(+) + a monoacylglycerol + fatty acid anion in the intracellular. 1,2-diacyl-sn-glycerol acylhydrolase (EC 3.1.1.-, 3.1.1.3, 3.1.1.79), encoded by PMN2A_0028. KEGG R02687, R05209.
- H(+) + a 1,2-diacylglycerol-3-phosphate + ADP <-> ATP + 1,2-diacyl-sn-glycerol in the intracellular. ATP:1,2-diacylglycerol 3-phosphotransferase (EC 2.7.1.107), encoded by PMN2A_1551. KEGG R02240.
- 1,2-diacyl-sn-glycerol + phosphate <-> a 1,2-diacylglycerol-3-phosphate + H2O in the intracellular. 1,2-diacyl-sn-glycerol 3-phosphate phosphohydrolase (EC 3.1.3.4, 3.1.3.81), encoded by PMN2A_1551. KEGG R02239.
- a 1,2-diacylglycerol-3-phosphate + CoA <-> 1-acyl-sn-glycerol 3-phosphate + acyl-CoA in the intracellular. acyl-CoA:1-acyl-sn-glycerol-3-phosphate 2-O-acyltransferase (EC 2.3.1.51), encoded by PMN2A_1504. KEGG R02241.
- CoA + 1-acyl-sn-glycerol 3-phosphate <-> acyl-CoA + sn-glycerol 3-phosphate(2-) in the intracellular. acyl-CoA:sn-glycerol-3-phosphate 1-O-acyltransferase (EC 2.3.1.15), encoded by PMN2A_0898 or PMN2A_1501. KEGG R00851.
- CoA + a triacylglycerol <-> acyl-CoA + 1,2-diacyl-sn-glycerol in the intracellular. acyl-CoA:1,2-diacyl-sn-glycerol O-acyltransferase (EC 2.3.1.20), encoded by PMN2A_0028. KEGG R02251.